Cardiolipin Biosynthesis CL(a-13:0/i-13:0/i-17:0/a-25:0) (SMP0045778, PW046684)

Organism: Homo sapiens
Category: Disease

Summary
Cardiolipin (CL) is an important component of the inner mitochondrial membrane where it constitutes about 20% of the total lipid composition. It is essential for the optimal function of numerous enzymes that are involved in mitochondrial energy metabolism. (Wikipedia) Cardiolipin biosynthesis occurs mainly in the mitochondria, but there also exists an alternative synthesis route for CDP-diacylglycerol that takes place in the endoplasmic reticulum. This second route may supplement this pathway. All membrane-localized enzymes are coloured dark green in the image. First, dihydroxyacetone phosphate (or glycerone phosphate) from glycolysis is used by the cytosolic enzyme glycerol-3-phosphate dehydrogenase [NAD(+)] to synthesize sn-glycerol 3-phosphate. Second, the mitochondrial outer membrane enzyme glycerol-3-phosphate acyltransferase esterifies an acyl-group to the sn-1 position of sn-glycerol 3-phosphate to form 1-acyl-sn-glycerol 3-phosphate (lysophosphatidic acid or LPA). Third, the enzyme 1-acyl-sn-glycerol-3-phosphate acyltransferase converts LPA into phosphatidic acid (PA or 1,2-diacyl-sn-glycerol 3-phosphate) by esterifying an acyl-group to the sn-2 position of the glycerol backbone. PA is then transferred to the inner mitochondrial membrane to continue cardiolipin synthesis. Fourth, magnesium-dependent phosphatidate cytidylyltransferase catalyzes the conversion of PA into CDP-diacylglycerol. Fifth, CDP-diacylglycerol--glycerol-3-phosphate 3-phosphatidyltransferase synthesizes phosphatidylglycerophosphate (PGP). Sixth, phosphatidylglycerophosphatase and protein-tyrosine phosphatase dephosphorylates PGP to form phosphatidylglycerol (PG). Last, cardiolipin synthase catalyzes the synthesis of cardiolipin by transferring a phosphatidyl group from a second CDP-diacylglycerol to PG. It requires a divalent metal cation cofactor. Newly synthesized cardiolipins undergo remodeling, a process carried out by the enzyme tafazzin. A mutated tafazzin gene disrupts this post-synthetic remodeling and causes Barth syndrome (BTHS), an X-linked human disease (PMID: 16973164). BTHS patients seem to lack acyl specificity and consequently, many potential cardiolipin species can exist (PMID: 16226238).

Proteins
Phosphatidate cytidylyltransferase 2 (CDS2, O95674); Cardiolipin synthase (CRLS1, Q9UJA2); CDP-diacylglycerol--glycerol-3-phosphate 3-phosphatidyltransferase, mitochondrial (PGS1, Q32NB8); Glycerol-3-phosphate acyltransferase 1, mitochondrial (GPAM, Q9HCL2); Glycerol-3-phosphate dehydrogenase [NAD(+)], cytoplasmic (GPD1, P21695); Phosphatidylglycerophosphatase and protein-tyrosine phosphatase 1 (PTPMT1, Q8WUK0); 1-acyl-sn-glycerol-3-phosphate acyltransferase epsilon (AGPAT5, Q9NUQ2)

Metabolites
Anteisotridecanoyl-CoA; CDP-DG(a-13:0/i-13:0); CDP-DG(i-17:0/a-25:0); CL(a-13:0/i-13:0/i-17:0/a-25:0); Coenzyme A; Cytidine monophosphate; Cytidine triphosphate; Dihydroxyacetone phosphate; Glycerol 3-phosphate; Hydrogen Ion; Isotridecanoyl-CoA; LPA(a-13:0/0:0); NAD; NADH; PA(a-13:0/i-13:0); PG(a-13:0/i-13:0); PGP(a-13:0/i-13:0); Phosphate; Pyrophosphate; Water

Reactions and transport
1. NADH + Dihydroxyacetone phosphate + Hydrogen Ion => NAD + Glycerol 3-phosphate; catalysed by Glycerol-3-phosphate dehydrogenase [NAD(+)], cytoplasmic (GPD1)
2. Anteisotridecanoyl-CoA + Glycerol 3-phosphate => Coenzyme A + LPA(a-13:0/0:0); catalysed by Glycerol-3-phosphate acyltransferase 1, mitochondrial (GPAM)
3. LPA(a-13:0/0:0) + Isotridecanoyl-CoA => Coenzyme A + PA(a-13:0/i-13:0); catalysed by 1-acyl-sn-glycerol-3-phosphate acyltransferase epsilon (AGPAT5)
4. Cytidine triphosphate + PA(a-13:0/i-13:0) => CDP-DG(a-13:0/i-13:0) + Pyrophosphate; catalysed by Phosphatidate cytidylyltransferase 2 (CDS2); EC 2.7.7.41
5. CDP-DG(a-13:0/i-13:0) + Glycerol 3-phosphate => Cytidine monophosphate + PGP(a-13:0/i-13:0); catalysed by CDP-diacylglycerol--glycerol-3-phosphate 3-phosphatidyltransferase, mitochondrial (PGS1); EC 2.7.8.5
6. PGP(a-13:0/i-13:0) + Water => PG(a-13:0/i-13:0) + Phosphate; catalysed by Phosphatidylglycerophosphatase and protein-tyrosine phosphatase 1 (PTPMT1)
7. PG(a-13:0/i-13:0) + CDP-DG(i-17:0/a-25:0) => Cytidine monophosphate + CL(a-13:0/i-13:0/i-17:0/a-25:0); catalysed by Cardiolipin synthase (CRLS1)

Linked pathways
Glycolysis via Dihydroxyacetone phosphate

References
PMID 16678169, PMID 21173190, PMID 22409430, PMID 18238778, PMID 16460752, PMID 24549054, PMID 7772607, PMID 14702039, PMID 17974005